AGORA 1.03 Tatumella ptyseos ATCC 33301: CoA synthesis
Organism: Tatumella ptyseos ATCC 33301
13 reactions and 12 genes.

- ATP + pantetheine <-> ADP + H+ + Pantetheine 4-phosphate in the cytosol. ATP:Pantothenate 4-Phosphotransferase, encoded by g.206562.CDS.3066.
- ATP + H+ + Pantetheine 4-phosphate -> Dephospho-CoA + Diphosphate in the cytosol. Phosphopantetheine Adenylyltransferase (Ec 2.7.7.3), encoded by g.206562.CDS.3278.
- ATP + Dephospho-CoA -> ADP + CoA + H+ in the cytosol. Dephospho Coenzyme A Kinase (EC 2.7.1.24), encoded by g.206562.CDS.1184.
- 2-Dehydropantoate <-> 3-methyl-2-oxobutanoate + formaldehyde in the cytosol. 2 dehydropantoate formaldehyde lyase 3 methyl 2 oxobutanoate forming, encoded by g.206562.CDS.2746.
- 3-methyl-2-oxobutanoate + H2O + 5,10-Methylenetetrahydrofolate -> 2-Dehydropantoate + 5,6,7,8-Tetrahydrofolate in the cytosol. 3-methyl-2-oxobutanoate hydroxymethyltransferase (EC 2.1.2.11), encoded by g.206562.CDS.1777 or g.206562.CDS.2746.
- 2-Dehydropantoate + H+ + NADPH <-> NADP+ + (R)-Pantoate in the cytosol. 2 dehydropantoate 2 reductase, encoded by g.206562.CDS.2361 or (g.206562.CDS.907 or g.206562.CDS.1226) or (g.206562.CDS.907 or g.206562.CDS.1226).
- beta-alanine + ATP + (R)-Pantoate -> AMP + H+ + (R)-Pantothenate + Diphosphate in the cytosol. pantothenate synthase (EC 6.3.2.1), encoded by g.206562.CDS.1898.
- ATP + (R)-Pantothenate -> D-4-Phosphopantothenate + ADP + H+ in the cytosol. Pantothenate Kinase (EC 2.7.1.33), encoded by g.206562.CDS.3066 or g.206562.CDS.3066.
- D-4-Phosphopantothenate + ATP + L-cysteine -> N-((R)-4-Phosphopantothenoyl)-L-cysteine + AMP + H+ + Diphosphate in the cytosol. Phosphopantothenate-Cysteine Ligase (EC 6.3.2, 6.3.2.5), encoded by g.206562.CDS.3327.
- N-((R)-4-Phosphopantothenoyl)-L-cysteine + H+ -> CO2 + Pantetheine 4-phosphate in the cytosol. Phosphopantothenoylcysteine Decarboxylase (EC 4.1.1.36), encoded by g.206562.CDS.3327 and g.206562.CDS.3327.
- D-4-Phosphopantothenate + CTP + L-cysteine -> N-((R)-4-Phosphopantothenoyl)-L-cysteine + CMP + H+ + Diphosphate in the cytosol. (R)-4-Phosphopantothenate:L-Cysteine Ligase Ec:6.3.2.5, encoded by g.206562.CDS.3327.
- apoprotein + CoA -> acyl carrier protein + H+ + adenosine 3,5-bismonophosphate(4-) in the cytosol. acyl-carrier protein synthase (EC 2.7.8.7), encoded by g.206562.CDS.2442.
- acyl carrier protein + H2O -> apoprotein + H+ + Pantetheine 4-phosphate in the cytosol. [acyl-carrier-protein] phosphodiesterase (EC 3.1.4.14), encoded by g.206562.CDS.558.